AGORA2 Escherichia coli KTE225: Plant polysaccharide degradation
Organism: Escherichia coli KTE225
6 reactions and 5 genes.

1. UDP-apiose:apigenin 7-O-beta-D-glucoside 2-O-beta-D-apiofuranosyltransferase
   Apigenin 7-O-beta-D-glucoside + UDP-apiose ⇌ Apigenin 7-O-[beta-D-apiosyl-(1->2)-beta-D-glucoside] + H+ + UDP  (cytosol)
   Genes: A17O_RS16025

2. ATP:L-arabinose 1-phosphotransferase
   L-arabinose + ATP ⇌ ADP + beta-L-Arabinose 1-phosphate  (cytosol)
   Genes: WP_000144068.1 or A17O_RS20865

3. a-galactosidase (melibiose), EC 3.2.1.22
   H2O + Melibiose → D-Galactose + D-glucose  (cytosol)
   Genes: A17O_RS19785

4. a-galactosidase (stachyose), EC 3.2.1.22
   H2O + Stachyose ⇌ D-Galactose + Raffinose  (cytosol)
   Genes: A17O_RS19785

5. Raffinose galactohydrolase, EC 3.2.1.22
   H2O + Raffinose → D-Galactose + Sucrose  (cytosol)
   Genes: A17O_RS19785

6. Vicianin hydrolase
   Benzaldehyde cyanohydrin + Vicianose ⇌ H2O + (R)-Vicianin  (cytosol)
   Genes: A17O_RS21905

Genes: A17O_RS16025, WP_000144068.1, A17O_RS20865, A17O_RS19785, A17O_RS21905